One subsystem of 1334 (emmaatlls/git_repository_emma), a genome-scale metabolic model of an organism or community that the file does not name: 4 reactions and 3 genes.
The model file names no subsystems; reactions are grouped by the subsystem or pathway that their identifiers have in BiGG, VMH, KEGG or MetaCyc, so a group may be only a fragment of its pathway.

- Beta D-Galactose => D-Galactose in the cytosol. Aldose 1-epimerase (galactose) (EC 5.1.3.3), encoded by BIPGIN_03420. Rhea 28675, 28676; MetaNetX MNXR99987.
- Alpha-D-Galactose 1-phosphate + H+ + UTP <=> Diphosphate + UDPgalactose in the cytosol. Galactose 1 phosphate uridylyltransferase (EC 2.7.7.10, 2.7.7.64), encoded by BIPGIN_00350. Rhea 14209, 14210; KEGG R00502; MetaNetX MNXR100014.
- H2O + Raffinose => D-Galactose + Sucrose in the cytosol. Raffinose galactohydrolase (EC 3.2.1.22), encoded by BIPGIN_02409. KEGG R01103, R06070; MetaNetX MNXR103419.
- D-Tagatose 6-phosphate + UTP => H+ + D-Tagatose 1,6-biphosphate + UDP in the cytosol. UT6PT, no gene assigned.

Genes: BIPGIN_03420, BIPGIN_00350, BIPGIN_02409

Subsystem: Galactose metabolism